MetaCyc:assimilatory sulfate reduction IV in Arabidopsis thaliana
Subsystem of Model Exported from COBRA Toolbox (emilpaulitz/PCM), a genome-scale metabolic model of Arabidopsis thaliana. It holds 3 reactions and 6 genes.

reaction | equation | compartment | EC | gene rule | PMID
ATPSL_h: ATP sulfurylase | Adenosine 5-triphosphate + Sulfate + H+, proton => Diphosphate, Pyrophosphate + Adenosine 5-phosphosulfate | chloroplast | 2.7.7.4 | lcl_AYRZ02000003.1_prot_PHT85838.1_717 or lcl_AYRZ02000004.1_prot_PHT82618.1_5 | -
R00509: ATP:adenylylsulfate 3'-phosphotransferase | Adenosine 5-triphosphate + 3 H+, proton + Adenosine 5-phosphosulfate => Adenosine 5-diphosphate + 3'-Phosphoadenylyl sulfate | chloroplast | 2.7.1.25 | APK [At2g14750] or APK4 [At5g67520] or AKN2 [At4g39940] | -
SO3R_h: SO3 reductase | 7 H+, proton + Sulfite + 6 Reduced ferredoxin => 3 H2O, water + 6 Oxidized ferredoxin + Hydrosulfide | chloroplast | 1.8.7.1 | T459_28151 | -

Genes: lcl_AYRZ02000003.1_prot_PHT85838.1_717, lcl_AYRZ02000004.1_prot_PHT82618.1_5, T459_28151, APK, APK4, AKN2